One subsystem of Path2Models BMID000000140514, a genome-scale metabolic model of Exiguobacterium sibiricum (strain DSM 17290 / JCM 13490 / 255-15): 5 reactions and 7 genes.
The model assigns no subsystems; reactions are grouped by the KEGG pathway of their KEGG reaction, so a group may be only a fragment of its pathway. Arrows are two-way because the pipeline did not curate directions.

1. 4-aminobutanal:NAD+ 1-oxidoreductase, EC 1.2.1.-, 1.2.1.19, 1.2.1.3
   H2O + 4-ammoniobutanal + NAD(+) ⇌ 2 H(+) + NADH(2-) + 4-aminobutanoate  (intracellular)
   Genes: EXIG_RS02205 or EXIG_RS02900 or EXIG_RS03205 or adh
   KEGG R02549

2. 3-aminopropanal:NAD+ oxidoreductase, EC 1.2.1.-, 1.2.1.19, 1.2.1.3, 1.2.1.5, 1.2.1.8
   H2O + 3-ammoniopropanal + NAD(+) ⇌ 2 H(+) + NADH(2-) + beta-alanine zwitterion  (intracellular)
   Genes: EXIG_RS02205 or EXIG_RS02900 or EXIG_RS03205 or adh
   KEGG R00904

3. (R)-Pantoate:beta-alanine ligase (AMP-forming), EC 6.3.2.1
   H(+) + diphosphate(3-) + AMP + (R)-pantothenate ⇌ beta-alanine zwitterion + ATP + (R)-pantoate  (intracellular)
   Genes: panC
   KEGG R02473

4. L-aspartate 1-carboxy-lyase (beta-alanine-forming), EC 4.1.1.11, 4.1.1.15
   H(+) + L-aspartate(1-) ⇌ CO(2) + beta-alanine zwitterion  (intracellular)
   Genes: panD
   KEGG R00489

5. S-adenosylmethioninamine:spermidine 3-aminopropyltransferase, EC 2.5.1.16, 2.5.1.22
   H(+) + 5'-S-methyl-5'-thioadenosine + spermine(4+) ⇌ spermidine(3+) + S-adenosylmethioninaminium  (intracellular)
   Genes: speE
   KEGG R02869

Subsystem: beta-Alanine metabolism